# De Novo Triacylglycerol Biosynthesis TG(14:0/18:0/18:0) (SMP0016278, PW017153)

Organism: Homo sapiens
Category: Metabolic

## Description
A triglyceride (TG, triacylglycerol, TAG, or triacylglyceride) is an ester derived from glycerol and three fatty acids. Triglycerides are the main constituents of body fat in humans and other animals, as well as vegetable fat. They are also present in the blood to enable the bidirectional transference of adipose fat and blood glucose from the liver, and are a major component of human skin oils. (Wikipedia) De novo biosynthesis of triglycerides is also known as the phosphatidic acid pathway, and it is mainly associated with the liver and adipose tissue. All membrane-localized enzymes are coloured dark green in the image. First, dihydroxyacetone phosphate (or glycerone phosphate) from glycolysis is used by the cytosolic enzyme glycerol-3-phosphate dehydrogenase [NAD(+)] to synthesize sn-glycerol 3-phosphate. Second, the mitochondrial outer membrane enzyme glycerol-3-phosphate acyltransferase esterifies an acyl-group to the sn-1 position of sn-glycerol 3-phosphate to form 1-acyl-sn-glycerol 3-phosphate (lysophosphatidic acid or LPA). The next three steps are localized to the endoplasmic reticulum membrane. The enzyme 1-acyl-sn-glycerol-3-phosphate acyltransferase converts LPA into phosphatidic acid (1,2-diacyl-sn-glycerol 3-phosphate) by esterifying an acyl-group to the sn-2 position of the glycerol backbone. Next, magnesium-dependent phosphatidate phosphatase catalyzes the conversion of phosphatidic acid into diacylglycerol. Last, the enzyme diacylglycerol O-acyltransferase synthesizes triacylglycerol from diacylglycerol and a fatty acyl-CoA.

## Steps
1. NADH + Dihydroxyacetone phosphate + Hydrogen Ion => NAD + Glycerol 3-phosphate; enzyme: Glycerol-3-phosphate dehydrogenase [NAD(+)], cytoplasmic (GPD1)
2. Tetradecanoyl-CoA + Glycerol 3-phosphate => Coenzyme A + LPA(14:0/0:0); enzyme: Glycerol-3-phosphate acyltransferase 1, mitochondrial (GPAM)
3. Stearoyl-CoA + LPA(14:0/0:0) => Coenzyme A + PA(14:0/18:0); enzyme: 1-acyl-sn-glycerol-3-phosphate acyltransferase alpha (AGPAT1)
4. Water + PA(14:0/18:0) => DG(14:0/18:0/0:0) + Phosphate; enzyme: Phosphatidate phosphatase LPIN1 (LPIN1)
5. DG(14:0/18:0/0:0) + Stearoyl-CoA => Coenzyme A + TG(14:0/18:0/18:0); enzyme: Diacylglycerol O-acyltransferase 1 (DGAT1)

## Linked pathways
Glycolysis via Dihydroxyacetone phosphate

## Proteins
Glycerol-3-phosphate acyltransferase 1, mitochondrial (GPAM, Q9HCL2); Glycerol-3-phosphate dehydrogenase [NAD(+)], cytoplasmic (GPD1, P21695); 1-acyl-sn-glycerol-3-phosphate acyltransferase alpha (AGPAT1, Q99943); Diacylglycerol O-acyltransferase 1 (DGAT1, O75907); Phosphatidate phosphatase LPIN1 (LPIN1, Q14693)

## Metabolites
Coenzyme A; DG(14:0/18:0/0:0); Dihydroxyacetone phosphate; Glycerol 3-phosphate; Hydrogen Ion; LPA(14:0/0:0); NAD; NADH; PA(14:0/18:0); Phosphate; Stearoyl-CoA; TG(14:0/18:0/18:0); Tetradecanoyl-CoA; Water

## References
PMID 18238778, PMID 21873652, PMID 16214399, PMID 8944226, PMID 24549054, PMID 7772607, PMID 14702039, PMID 17974005